Carbon metabolism - Chryseobacterium indologenes
KEGG pathway cio01200
Organism: Chryseobacterium indologenes (Prokaryotes > Bacteria > Bacteroidota > Chryseobacterium)
Projected from a reference pathway through KEGG orthologs, so not all of it need apply to this organism.
Class: Pathway map

Pentose phosphate pathway (Pentose phosphate cycle) (module M00004, complete in this genome)
1) beta-D-Glucose 6-phosphate => D-Glucono-1,5-lactone 6-phosphate. beta-D-Glucose 6-phosphate + NADP+ <=> D-Glucono-1,5-lactone 6-phosphate + NADPH + H+ (R02736, EC 1.1.1.363, 1.1.1.49). Catalysed by glucose-6-phosphate 1-dehydrogenase: CEQ15_08520. Alternatively: beta-D-Glucose 6-phosphate + NAD+ <=> D-Glucono-1,5-lactone 6-phosphate + NADH + H+ (R10907, EC 1.1.1.363). Catalysed by glucose-6-phosphate 1-dehydrogenase: CEQ15_08520.
2) D-Glucono-1,5-lactone 6-phosphate => 6-Phospho-D-gluconate. D-Glucono-1,5-lactone 6-phosphate + H2O <=> 6-Phospho-D-gluconate (R02035, EC 3.1.1.31). Catalysed by 6-phosphogluconolactonase: pgl (CEQ15_08515).
3) 6-Phospho-D-gluconate => D-Ribulose 5-phosphate. 6-Phospho-D-gluconate + NADP+ <=> D-Ribulose 5-phosphate + CO2 + NADPH + H+ (R01528, EC 1.1.1.44). Catalysed by 6-phosphogluconate dehydrogenase: CEQ15_08525. Alternatively: 6-Phospho-D-gluconate + NAD+ <=> D-Ribulose 5-phosphate + CO2 + NADH + H+ (R10221, EC 1.1.1.343). Catalysed by 6-phosphogluconate dehydrogenase: CEQ15_08525.
4) D-Ribulose 5-phosphate <=> D-Xylulose 5-phosphate (R01529, EC 5.1.3.1). Catalysed by ribulose-phosphate 3-epimerase: CEQ15_04755.
5) From the product of step 3: D-Ribulose 5-phosphate <=> D-Ribose 5-phosphate. D-Ribose 5-phosphate <=> D-Ribulose 5-phosphate (R01056, EC 5.3.1.6). Catalysed by ribose 5-phosphate isomerase B: rpiB (CEQ15_18140).
6) D-Ribose 5-phosphate + D-Xylulose 5-phosphate <=> Sedoheptulose 7-phosphate + D-Glyceraldehyde 3-phosphate. Sedoheptulose 7-phosphate + D-Glyceraldehyde 3-phosphate <=> D-Ribose 5-phosphate + D-Xylulose 5-phosphate (R01641, EC 2.2.1.1). Catalysed by transketolase: CEQ15_22795, CEQ15_22805.
7) Sedoheptulose 7-phosphate + D-Glyceraldehyde 3-phosphate <=> D-Erythrose 4-phosphate + D-Fructose 6-phosphate (R08575, EC 2.2.1.2). Catalysed by transaldolase: fsa (CEQ15_08160).
8) D-Erythrose 4-phosphate + D-Xylulose 5-phosphate <=> D-Fructose 6-phosphate + D-Glyceraldehyde 3-phosphate. D-Fructose 6-phosphate + D-Glyceraldehyde 3-phosphate <=> D-Erythrose 4-phosphate + D-Xylulose 5-phosphate (R01067, EC 2.2.1.1). Catalysed by transketolase: CEQ15_22795, CEQ15_22805.
9) D-Fructose 6-phosphate <=> alpha-D-Glucose 6-phosphate. alpha-D-Glucose 6-phosphate <=> D-Fructose 6-phosphate (R13199, EC 5.3.1.9). Catalysed by glucose-6-phosphate isomerase: CEQ15_17080.
10) alpha-D-Glucose 6-phosphate <=> beta-D-Glucose 6-phosphate (R02739, EC 5.3.1.9). Catalysed by glucose-6-phosphate isomerase: CEQ15_17080.

Glycolysis (Embden-Meyerhof pathway), glucose => pyruvate (module M00001, complete in this genome)
1) alpha-D-Glucose => alpha-D-Glucose 6-phosphate. ATP + alpha-D-Glucose <=> ADP + alpha-D-Glucose 6-phosphate (R01786, EC 2.7.1.2). Catalysed by glucokinase: CEQ15_01320; glucokinase: CEQ15_17620, CEQ15_19300.
2) alpha-D-Glucose 6-phosphate <=> D-Fructose 6-phosphate. Reaction R13199 (CEQ15_17080), as in step 9 of module M00004.
3) D-Fructose 6-phosphate => D-Fructose 1,6-bisphosphate. ATP + D-Fructose 6-phosphate <=> ADP + D-Fructose 1,6-bisphosphate (R00756, EC 2.7.1.11). Catalysed by 6-phosphofructokinase 1: pfkA (CEQ15_14915).
4) D-Fructose 1,6-bisphosphate <=> Glycerone phosphate + D-Glyceraldehyde 3-phosphate (R01068, EC 4.1.2.13). Catalysed by fructose-bisphosphate aldolase, class II: CEQ15_18455.
5) Glycerone phosphate <=> D-Glyceraldehyde 3-phosphate. D-Glyceraldehyde 3-phosphate <=> Glycerone phosphate (R01015, EC 5.3.1.1). Catalysed by triosephosphate isomerase (TIM): CEQ15_01425.
6) D-Glyceraldehyde 3-phosphate <=> 3-Phospho-D-glyceroyl phosphate. D-Glyceraldehyde 3-phosphate + Orthophosphate + NAD+ <=> 3-Phospho-D-glyceroyl phosphate + NADH + H+ (R01061, EC 1.2.1.12). Catalysed by glyceraldehyde 3-phosphate dehydrogenase (phosphorylating): gap (CEQ15_14920).
7) 3-Phospho-D-glyceroyl phosphate <=> 3-Phospho-D-glycerate. ATP + 3-Phospho-D-glycerate <=> ADP + 3-Phospho-D-glyceroyl phosphate (R01512, EC 2.7.2.3). Catalysed by phosphoglycerate kinase: pgk (CEQ15_18145).
8) 3-Phospho-D-glycerate <=> 2-Phospho-D-glycerate. 2-Phospho-D-glycerate <=> 3-Phospho-D-glycerate (R01518, EC 5.4.2.11, 5.4.2.12). Catalysed by 2,3-bisphosphoglycerate-dependent phosphoglycerate mutase: CEQ15_06395; 2,3-bisphosphoglycerate-independent phosphoglycerate mutase: CEQ15_05040.
9) 2-Phospho-D-glycerate <=> Phosphoenolpyruvate. 2-Phospho-D-glycerate <=> Phosphoenolpyruvate + H2O (R00658, EC 4.2.1.11). Catalysed by enolase 1/2/3: CEQ15_20575.
10) Phosphoenolpyruvate => Pyruvate. ATP + Pyruvate <=> ADP + Phosphoenolpyruvate (R00200, EC 2.7.1.40). Catalysed by pyruvate kinase: pyk (CEQ15_15690).

Citrate cycle (TCA cycle, Krebs cycle) (module M00009, complete in this genome)
1) Acetyl-CoA + Oxaloacetate <=> Citrate. Citrate + CoA <=> Acetyl-CoA + H2O + Oxaloacetate (R00351, EC 2.3.3.1, 2.3.3.5). Catalysed by citrate synthase: gltA (CEQ15_20580); 2-methylcitrate synthase: CEQ15_06840.
2) Citrate => Isocitrate. Citrate <=> cis-Aconitate + H2O (R01325, EC 4.2.1.3). Catalysed by aconitate hydratase 2 / 2-methylisocitrate dehydratase: CEQ15_16885; aconitate hydratase A / 2-methylisocitrate dehydratase: CEQ15_16890. Then: Isocitrate <=> cis-Aconitate + H2O (R01900, EC 4.2.1.3). Catalysed by aconitate hydratase 2 / 2-methylisocitrate dehydratase: CEQ15_16885; aconitate hydratase A / 2-methylisocitrate dehydratase: CEQ15_16890. Alternatively: Citrate <=> Isocitrate (R01324, EC 4.2.1.3). Catalysed by aconitate hydratase 2 / 2-methylisocitrate dehydratase: CEQ15_16885; aconitate hydratase A / 2-methylisocitrate dehydratase: CEQ15_16890.
3) Isocitrate => 2-Oxoglutarate. Isocitrate + NADP+ <=> Oxalosuccinate + NADPH + H+ (R01899, EC 1.1.1.42). Catalysed by isocitrate dehydrogenase: CEQ15_09700. Then: Oxalosuccinate <=> 2-Oxoglutarate + CO2 (R00268, EC 1.1.1.42). Catalysed by isocitrate dehydrogenase: CEQ15_09700. Alternatively: Isocitrate + NADP+ <=> 2-Oxoglutarate + CO2 + NADPH + H+ (R00267, EC 1.1.1.42). Catalysed by isocitrate dehydrogenase: CEQ15_09700.
4) 2-Oxoglutarate + Enzyme N6-(lipoyl)lysine => [Dihydrolipoyllysine-residue succinyltransferase] S-succinyldihydrolipoyllysine. 2-Oxoglutarate + Thiamin diphosphate <=> 3-Carboxy-1-hydroxypropyl-ThPP + CO2 (R00621, EC 1.2.4.2). Catalysed by 2-oxoglutarate dehydrogenase E1 component: CEQ15_07825. Then: 3-Carboxy-1-hydroxypropyl-ThPP + Enzyme N6-(lipoyl)lysine <=> [Dihydrolipoyllysine-residue succinyltransferase] S-succinyldihydrolipoyllysine + Thiamin diphosphate (R03316, EC 1.2.4.2). Catalysed by 2-oxoglutarate dehydrogenase E1 component: CEQ15_07825. Alternatively: 2-Oxoglutarate + Enzyme N6-(lipoyl)lysine <=> [Dihydrolipoyllysine-residue succinyltransferase] S-succinyldihydrolipoyllysine + CO2 (R01700, EC 1.2.4.2). Catalysed by 2-oxoglutarate dehydrogenase E1 component: CEQ15_07825.
5) [Dihydrolipoyllysine-residue succinyltransferase] S-succinyldihydrolipoyllysine => Succinyl-CoA + Enzyme N6-(dihydrolipoyl)lysine. Succinyl-CoA + Enzyme N6-(dihydrolipoyl)lysine <=> CoA + [Dihydrolipoyllysine-residue succinyltransferase] S-succinyldihydrolipoyllysine (R02570, EC 2.3.1.61). Catalysed by 2-oxoglutarate dehydrogenase E2 component (dihydrolipoamide succinyltransferase): CEQ15_07725, CEQ15_07820.
6) Enzyme N6-(dihydrolipoyl)lysine => Enzyme N6-(lipoyl)lysine. Enzyme N6-(dihydrolipoyl)lysine + NAD+ <=> Enzyme N6-(lipoyl)lysine + NADH + H+ (R07618, EC 1.8.1.4). Catalysed by dihydrolipoyl dehydrogenase: lpdA (CEQ15_03085), lpdA (CEQ15_08075), lpdA (CEQ15_10825).
7) Succinyl-CoA <=> Succinate. ATP + Succinate + CoA <=> ADP + Orthophosphate + Succinyl-CoA (R00405, EC 6.2.1.5). Catalysed by succinyl-CoA synthetase alpha subunit: CEQ15_13355; succinyl-CoA synthetase beta subunit: CEQ15_14860. Alternatively: Succinyl-CoA + Acetate <=> Acetyl-CoA + Succinate (R10343, EC 2.8.3.18). Catalysed by succinyl-CoA:acetate CoA-transferase: CEQ15_00010.
8) Succinate <=> Fumarate. Quinone + Succinate <=> Hydroquinone + Fumarate (R02164, EC 1.3.5.1). Catalysed by succinate dehydrogenase flavoprotein subunit: CEQ15_13050, CEQ15_15780; succinate dehydrogenase iron-sulfur subunit: CEQ15_13055, CEQ15_15775; succinate dehydrogenase cytochrome b subunit: CEQ15_13045, CEQ15_15785.
9) Fumarate <=> (S)-Malate. (S)-Malate <=> Fumarate + H2O (R01082, EC 4.2.1.2). Catalysed by fumarate hydratase, class I: CEQ15_17230; fumarate hydratase, class II: fumC (CEQ15_17235).
10) (S)-Malate => Oxaloacetate. (S)-Malate + NAD+ <=> Oxaloacetate + NADH + H+ (R00342, EC 1.1.1.37). Catalysed by malate dehydrogenase: CEQ15_13015. Alternatively: (S)-Malate + Quinone <=> Oxaloacetate + Hydroquinone (R00361, EC 1.1.5.4). Catalysed by malate dehydrogenase (quinone): mqo (CEQ15_22345).

Methylcitrate cycle (module M00982, complete in this genome)
1) Oxaloacetate + Propanoyl-CoA <=> 2-Methylcitrate. 2-Methylcitrate + CoA <=> Propanoyl-CoA + Oxaloacetate + H2O (R00931, EC 2.3.3.5). Catalysed by 2-methylcitrate synthase: CEQ15_06840.
2) 2-Methylcitrate => 2-Methyl-trans-aconitate. Reaction R11263. No gene is listed for this step.
3) 2-Methyl-trans-aconitate => (Z)-But-2-ene-1,2,3-tricarboxylate. Reaction R11264. No gene is listed for this step.
- Alternative to steps 2-3: 2-Methylcitrate => (Z)-But-2-ene-1,2,3-tricarboxylate. 2-Methylcitrate <=> (Z)-But-2-ene-1,2,3-tricarboxylate + H2O (R04424, EC 4.2.1.79). Catalysed by 2-methylcitrate dehydratase: prpD (CEQ15_06835).
4) (Z)-But-2-ene-1,2,3-tricarboxylate <=> (2S,3R)-3-Hydroxybutane-1,2,3-tricarboxylate. (2S,3R)-3-Hydroxybutane-1,2,3-tricarboxylate <=> (Z)-But-2-ene-1,2,3-tricarboxylate + H2O (R04425, EC 4.2.1.99). Catalysed by aconitate hydratase 2 / 2-methylisocitrate dehydratase: CEQ15_16885; aconitate hydratase A / 2-methylisocitrate dehydratase: CEQ15_16890.
5) (2S,3R)-3-Hydroxybutane-1,2,3-tricarboxylate <=> Succinate. (2S,3R)-3-Hydroxybutane-1,2,3-tricarboxylate <=> Pyruvate + Succinate (R00409, EC 4.1.3.30). Catalysed by isocitrate/methylisocitrate lyase: CEQ15_09045, CEQ15_14215; methylisocitrate lyase: CEQ15_06845.
6) Succinate <=> Fumarate. Reaction R02164 (CEQ15_13050, CEQ15_15780, CEQ15_13055, CEQ15_15775, CEQ15_13045, CEQ15_15785), as in step 8 of module M00009.
7) Fumarate <=> (S)-Malate. Reaction R01082 (CEQ15_17230, fumC), as in step 9 of module M00009.
8) (S)-Malate => Oxaloacetate. Reaction R00342 (CEQ15_13015), as in step 10 of module M00009. Alternatively: Reaction R00361 (mqo), as in step 10 of module M00009.

Glyoxylate cycle (module M00012, complete in this genome)
1) Acetyl-CoA + Oxaloacetate <=> Citrate. Reaction R00351 (gltA, CEQ15_06840), as in step 1 of module M00009.
2) Citrate => cis-Aconitate. Reaction R01325 (CEQ15_16885, CEQ15_16890), as in step 2 of module M00009.
3) cis-Aconitate => Isocitrate. Reaction R01900 (CEQ15_16885, CEQ15_16890), as in step 2 of module M00009.
4) Isocitrate => Glyoxylate. Isocitrate <=> Succinate + Glyoxylate (R00479, EC 4.1.3.1). Catalysed by isocitrate/methylisocitrate lyase: CEQ15_09045, CEQ15_14215.
5) Acetyl-CoA + Glyoxylate <=> (S)-Malate. (S)-Malate + CoA <=> Acetyl-CoA + H2O + Glyoxylate (R00472, EC 2.3.3.9). Catalysed by malate synthase: CEQ15_09050, CEQ15_14220.
6) (S)-Malate <=> Oxaloacetate. Reaction R00342 (CEQ15_13015), as in step 10 of module M00009.

Glycine cleavage system (module M00621, complete in this genome)
1) Glycine + Lipoylprotein <=> [Protein]-S8-aminomethyldihydrolipoyllysine + CO2 (R03425, EC 1.4.4.2). Catalysed by glycine cleavage system P protein (glycine dehydrogenase): gcvP (CEQ15_09555).
2) [Protein]-S8-aminomethyldihydrolipoyllysine + Tetrahydrofolate <=> Dihydrolipoylprotein + 5,10-Methylenetetrahydrofolate + Ammonia (R04125, EC 2.1.2.10). Catalysed by glycine cleavage system T protein (aminomethyltransferase): gcvT (CEQ15_02400).
3) Dihydrolipoylprotein => Lipoylprotein. Dihydrolipoylprotein + NAD+ <=> Lipoylprotein + NADH + H+ (R03815, EC 1.8.1.4). Catalysed by dihydrolipoyl dehydrogenase: lpdA.
4) From the substrate of step 2: Glycine + Tetrahydrofolate => Ammonia + 5,10-Methylenetetrahydrofolate. Glycine + Tetrahydrofolate + NAD+ <=> 5,10-Methylenetetrahydrofolate + Ammonia + CO2 + NADH + H+ (R01221, EC 1.4.1.27). Catalysed by glycine cleavage system P protein (glycine dehydrogenase): gcvP; dihydrolipoyl dehydrogenase: lpdA; glycine cleavage system T protein (aminomethyltransferase): gcvT; glycine cleavage system H protein: gcvH (CEQ15_03615), gcvH (CEQ15_21490).

Cysteine biosynthesis, serine => cysteine (module M00021, complete in this genome)
1) L-Serine => O-Acetyl-L-serine. L-Serine + Acetyl-CoA <=> O-Acetyl-L-serine + CoA (R00586, EC 2.3.1.30). Catalysed by serine O-acetyltransferase: CEQ15_02820, CEQ15_05605, CEQ15_06965, CEQ15_19740.
2) O-Acetyl-L-serine + Hydrogen sulfide => L-Cysteine. O-Acetyl-L-serine + Hydrogen sulfide <=> L-Cysteine + Acetate (R00897, EC 2.5.1.47). Catalysed by cysteine synthase: cysK (CEQ15_06960).

Reductive pentose phosphate cycle (Calvin cycle) (module M00165, partly present)
1) CO2 + D-Ribulose 1,5-bisphosphate => 3-Phospho-D-glycerate. Reaction R00024. No gene is listed for this step.
2) 3-Phospho-D-glycerate <=> 3-Phospho-D-glyceroyl phosphate. Reaction R01512 (pgk), as in step 7 of module M00001.
3) 3-Phospho-D-glyceroyl phosphate <=> D-Glyceraldehyde 3-phosphate. Reaction R01061 (gap), as in step 6 of module M00001.
4) D-Glyceraldehyde 3-phosphate <=> Glycerone phosphate. Reaction R01015 (CEQ15_01425), as in step 5 of module M00001.
5) D-Glyceraldehyde 3-phosphate + Glycerone phosphate <=> D-Fructose 1,6-bisphosphate. Reaction R01068 (CEQ15_18455), as in step 4 of module M00001.
6) D-Fructose 1,6-bisphosphate => D-Fructose 6-phosphate. D-Fructose 1,6-bisphosphate + H2O <=> D-Fructose 6-phosphate + Orthophosphate (R00762, EC 3.1.3.11). Catalysed by fructose-1,6-bisphosphatase I: CEQ15_12480.
7) D-Fructose 6-phosphate + D-Glyceraldehyde 3-phosphate <=> D-Erythrose 4-phosphate + D-Xylulose 5-phosphate. Reaction R01067 (CEQ15_22795, CEQ15_22805), as in step 8 of module M00004.
8) D-Erythrose 4-phosphate + Glycerone phosphate => Sedoheptulose 1,7-bisphosphate. Sedoheptulose 1,7-bisphosphate <=> Glycerone phosphate + D-Erythrose 4-phosphate (R01829, EC 4.1.2.13). Catalysed by fructose-bisphosphate aldolase, class II: CEQ15_18455.
9) From the product of step 7: D-Erythrose 4-phosphate + D-Fructose 6-phosphate <=> Sedoheptulose 7-phosphate + D-Glyceraldehyde 3-phosphate. Reaction R08575 (fsa), as in step 7 of module M00004.
10) From the product of step 8: Sedoheptulose 1,7-bisphosphate => Sedoheptulose 7-phosphate. Reaction R01845. No gene is listed for this step.
11) Sedoheptulose 7-phosphate + D-Glyceraldehyde 3-phosphate <=> D-Ribose 5-phosphate + D-Xylulose 5-phosphate. Reaction R01641 (CEQ15_22795, CEQ15_22805), as in step 6 of module M00004.
12) D-Ribose 5-phosphate <=> D-Ribulose 5-phosphate. Reaction R01056 (rpiB), as in step 5 of module M00004.
13) From the product of step 11: D-Xylulose 5-phosphate <=> D-Ribulose 5-phosphate. Reaction R01529 (CEQ15_04755), as in step 4 of module M00004.
14) D-Ribulose 5-phosphate => D-Ribulose 1,5-bisphosphate. Reaction R01523. No gene is listed for this step.

Serine biosynthesis, glycerate-3P => serine (module M00020, partly present)
1) 3-Phospho-D-glycerate => 3-Phosphonooxypyruvate. 3-Phospho-D-glycerate + NAD+ <=> 3-Phosphonooxypyruvate + NADH + H+ (R01513, EC 1.1.1.95). Catalysed by D-3-phosphoglycerate dehydrogenase / 2-oxoglutarate reductase: CEQ15_02420, CEQ15_04835, CEQ15_16860.
2) 3-Phosphonooxypyruvate => O-Phospho-L-serine. O-Phospho-L-serine + 2-Oxoglutarate <=> 3-Phosphonooxypyruvate + L-Glutamate (R04173, EC 2.6.1.52). Catalysed by phosphoserine aminotransferase: CEQ15_04840.
3) O-Phospho-L-serine => L-Serine. Reaction R00582. No gene is listed for this step.

C4-dicarboxylic acid cycle, phosphoenolpyruvate carboxykinase type (module M00170, partly present)
1) Phosphoenolpyruvate => Oxaloacetate. Orthophosphate + Oxaloacetate <=> H2O + Phosphoenolpyruvate + CO2 (R00345, EC 4.1.1.31). Catalysed by phosphoenolpyruvate carboxylase: CEQ15_03110.
2) Oxaloacetate <=> L-Aspartate. Reaction R00355. No gene is listed for this step.
3) L-Aspartate <=> Oxaloacetate. Reaction R00355. No gene is listed for this step.
4) Oxaloacetate => Phosphoenolpyruvate. ATP + Oxaloacetate <=> ADP + Phosphoenolpyruvate + CO2 (R00341, EC 4.1.1.49). Catalysed by phosphoenolpyruvate carboxykinase (ATP): pckA (CEQ15_19970).

Propanoyl-CoA metabolism, propanoyl-CoA => succinyl-CoA (module M00741, partly present)
1) Propanoyl-CoA => (S)-Methylmalonyl-CoA. Reaction R01859. No gene is listed for this step.
2) (S)-Methylmalonyl-CoA => (R)-Methylmalonyl-CoA. (R)-Methylmalonyl-CoA <=> (S)-Methylmalonyl-CoA (R02765, EC 5.1.99.1). Catalysed by methylmalonyl-CoA/ethylmalonyl-CoA epimerase: mce (CEQ15_21960).
3) (R)-Methylmalonyl-CoA <=> Succinyl-CoA (R00833, EC 5.4.99.2). Catalysed by methylmalonyl-CoA mutase: CEQ15_07625, CEQ15_17180.

Further reactions
- Acetyl-CoA => Malonyl-CoA. ATP + Acetyl-CoA + HCO3- <=> ADP + Orthophosphate + Malonyl-CoA (R00742, EC 6.4.1.2). Catalysed by acetyl-CoA carboxylase, biotin carboxylase subunit: accC (CEQ15_16065); acetyl-CoA carboxylase carboxyl transferase subunit alpha: CEQ15_16110; acetyl-CoA carboxylase carboxyl transferase subunit beta: accD (CEQ15_18450); acetyl-CoA carboxylase biotin carboxyl carrier protein: CEQ15_16060.
- Crotonoyl-CoA <=> (S)-3-Hydroxybutanoyl-CoA. (S)-3-Hydroxybutanoyl-CoA <=> Crotonoyl-CoA + H2O (R03026, EC 4.2.1.150). Catalysed by short-chain-enoyl-CoA hydratase: CEQ15_06805, CEQ15_16825.
- (S)-3-Hydroxybutanoyl-CoA <=> Acetoacetyl-CoA. (S)-3-Hydroxybutanoyl-CoA + NAD+ <=> Acetoacetyl-CoA + NADH + H+ (R01975, EC 1.1.1.35). Catalysed by 3-hydroxyacyl-CoA dehydrogenase: CEQ15_05470.
- Acetoacetyl-CoA <=> Acetyl-CoA. 2 Acetyl-CoA <=> CoA + Acetoacetyl-CoA (R00238, EC 2.3.1.9). Catalysed by acetyl-CoA C-acetyltransferase: CEQ15_05265, CEQ15_07555, CEQ15_19200.
- (2S)-Ethylmalonyl-CoA <=> (2R)-Ethylmalonyl-CoA (R09979, EC 5.1.99.1). Catalysed by methylmalonyl-CoA/ethylmalonyl-CoA epimerase: mce.
- Hydrogen peroxide => Oxygen. 2 Hydrogen peroxide <=> Oxygen + 2 H2O (R00009, EC 1.11.1.6). Catalysed by catalase: katE (CEQ15_06310), CEQ15_16820.
- Glycine => L-Serine. 5,10-Methylenetetrahydrofolate + Glycine + H2O <=> Tetrahydrofolate + L-Serine (R00945, EC 2.1.2.1). Catalysed by glycine hydroxymethyltransferase: glyA (CEQ15_13585).
- Acetate => Acetyl-CoA. ATP + Acetate + CoA <=> AMP + Diphosphate + Acetyl-CoA (R00235, EC 6.2.1.1). Catalysed by acetyl-CoA synthetase: acs (CEQ15_03265).
- 10-Formyltetrahydrofolate => 5,10-Methenyltetrahydrofolate. 5,10-Methenyltetrahydrofolate + H2O <=> 10-Formyltetrahydrofolate + H+ (R01655, EC 3.5.4.9). Catalysed by methylenetetrahydrofolate dehydrogenase (NADP+) / methenyltetrahydrofolate cyclohydrolase: CEQ15_17085.
- 5,10-Methenyltetrahydrofolate => 5,10-Methylenetetrahydrofolate. 5,10-Methylenetetrahydrofolate + NADP+ <=> 5,10-Methenyltetrahydrofolate + NADPH (R01220, EC 1.5.1.5). Catalysed by methylenetetrahydrofolate dehydrogenase (NADP+) / methenyltetrahydrofolate cyclohydrolase: CEQ15_17085.
- 5,10-Methylenetetrahydrofolate => 5-Methyltetrahydrofolate. 5-Methyltetrahydrofolate + NAD+ <=> 5,10-Methylenetetrahydrofolate + NADH + H+ (R07168, EC 1.5.1.54). Catalysed by methylenetetrahydrofolate reductase (NADH): metF (CEQ15_20765).
- 3-Oxopropanoate => Acetyl-CoA. 3-Oxopropanoate + CoA + NAD+ <=> Acetyl-CoA + CO2 + NADH + H+ (R00705, EC 1.2.1.18, 1.2.1.27). Catalysed by malonate-semialdehyde dehydrogenase (acetylating) / methylmalonate-semialdehyde dehydrogenase: mmsA (CEQ15_06830).
- 3-Oxopropanoate => Acetyl-CoA. 3-Oxopropanoate + CoA + NADP+ <=> Acetyl-CoA + CO2 + NADPH + H+ (R00706, EC 1.2.1.18). Catalysed by malonate-semialdehyde dehydrogenase (acetylating) / methylmalonate-semialdehyde dehydrogenase: mmsA.
- (S)-Malate <=> Pyruvate + CO2. (S)-Malate + NADP+ <=> Pyruvate + CO2 + NADPH + H+ (R00216, EC 1.1.1.40). Catalysed by malate dehydrogenase (oxaloacetate-decarboxylating)(NADP+): CEQ15_21460.
- D-Ribose 5-phosphate <=> 5-Phospho-alpha-D-ribose 1-diphosphate. ATP + D-Ribose 5-phosphate <=> AMP + 5-Phospho-alpha-D-ribose 1-diphosphate (R01049, EC 2.7.6.1). Catalysed by ribose-phosphate pyrophosphokinase: CEQ15_18995.
- Pyruvate => Acetyl-CoA. Pyruvate + CoA + NAD+ <=> Acetyl-CoA + CO2 + NADH + H+ (R00209, EC 1.2.1.104). Catalysed by pyruvate dehydrogenase E1 component subunit alpha: pdhA (CEQ15_05190); pyruvate dehydrogenase E1 component subunit beta: CEQ15_13950; dihydrolipoyl dehydrogenase: lpdA; pyruvate dehydrogenase E2 component (dihydrolipoyllysine-residue acetyltransferase): CEQ15_05195.
- (S)-3-Hydroxybutanoyl-CoA <=> Acetoacetyl-CoA. (S)-3-Hydroxybutanoyl-CoA + NADP+ <=> Acetoacetyl-CoA + NADPH + H+ (R01976, EC 1.1.1.157). Catalysed by 3-hydroxybutyryl-CoA dehydrogenase: CEQ15_09025, CEQ15_09870, CEQ15_21230.
- D-Glyceraldehyde 3-phosphate => 3-Phospho-D-glycerate. D-Glyceraldehyde 3-phosphate + NADP+ + H2O <=> 3-Phospho-D-glycerate + NADPH + H+ (R01058, EC 1.2.1.9). Catalysed by glyceraldehyde-3-phosphate dehydrogenase (NADP+): CEQ15_09795.
- 2-Oxoglutarate => Succinyl-CoA. 2-Oxoglutarate + CoA + NAD+ <=> Succinyl-CoA + CO2 + NADH + H+ (R08549, EC 1.2.1.105). Catalysed by 2-oxoglutarate dehydrogenase E1 component: CEQ15_07825; dihydrolipoyl dehydrogenase: lpdA; 2-oxoglutarate dehydrogenase E2 component (dihydrolipoamide succinyltransferase): CEQ15_07725, CEQ15_07820.
- alpha-D-Glucose 6-phosphate <=> beta-D-Fructose 6-phosphate (R02740, EC 5.3.1.9). Catalysed by glucose-6-phosphate isomerase: CEQ15_17080.
- L-Serine => Ammonia + Pyruvate. L-Serine <=> Pyruvate + Ammonia (R00220, EC 4.3.1.17, 4.3.1.19). Catalysed by L-serine dehydratase: CEQ15_01345; threonine dehydratase: CEQ15_01480.
- Links beta-D-Glucose and D-Glucono-1,5-lactone. beta-D-Glucose + NAD+ <=> D-Glucono-1,5-lactone + NADH + H+ (R01520, EC 1.1.1.47). Catalysed by glucose 1-dehydrogenase: CEQ15_22375.
- D-Glucono-1,5-lactone => D-Gluconic acid. D-Glucono-1,5-lactone + H2O <=> D-Gluconic acid (R01519, EC 3.1.1.17). Catalysed by gluconolactonase: CEQ15_01855.
- Links beta-D-Glucose and D-Glucono-1,5-lactone. beta-D-Glucose + NADP+ <=> D-Glucono-1,5-lactone + NADPH + H+ (R01521, EC 1.1.1.47). Catalysed by glucose 1-dehydrogenase: CEQ15_22375.

Modules complete in this genome
- Cysteine biosynthesis, serine => cysteine (M00021)
- Citrate cycle, first carbon oxidation, oxaloacetate => 2-oxoglutarate (M00010)
- Citrate cycle, second carbon oxidation, 2-oxoglutarate => oxaloacetate (M00011)
- Glyoxylate cycle (M00012)
- Glycolysis, core module involving three-carbon compounds (M00002)
- Pentose phosphate pathway (Pentose phosphate cycle) (M00004)
- PRPP biosynthesis, ribose-5P => PRPP (M00005)
- Pentose phosphate pathway, oxidative phase, glucose-6P => ribulose-5P (M00006)
- Glycolysis (Embden-Meyerhof pathway), glucose => pyruvate (M00001)
- Pentose phosphate pathway, non-oxidative phase, fructose-6P => ribose-5P (M00007)
- Citrate cycle (TCA cycle, Krebs cycle) (M00009)
- Glycine cleavage system (M00621)
- CAM (Crassulacean acid metabolism), dark (M00168)
- Pyruvate oxidation, pyruvate => acetyl-CoA (M00307)
- Methylcitrate cycle (M00982)
